Pathway: Carbon metabolism - Chlamydia trachomatis D/SotonD1
KEGG pathway ctrd01200
Organism: Chlamydia trachomatis D/SotonD1 (Prokaryotes > Bacteria > Chlamydiota > Chlamydia)
Projected from a reference pathway through KEGG orthologs, so not all of it need apply to this organism.
Only part of this genome's gene assignments is listed here.
Class: Pathway map

Carbon metabolism is the most basic aspect of life. This map presents an overall view of central carbon metabolism, where the number of carbons is shown for each compound denoted by a circle, excluding a cofactor (CoA, CoM, THF, or THMPT) that is replaced by an asterisk. The map contains carbon utilization pathways of glycolysis (map00010), pentose phosphate pathway (map00030), and citrate cycle (map00020), and six known carbon fixation pathways (map00710 and map00720) as well as some pathways of methane metabolism (map00680). The six carbon fixation pathways are: (1) reductive pentose phosphate cycle (Calvin cycle) in plants and cyanobacteria that perform oxygenic photosynthesis, (2) reductive citrate cycle in photosynthetic green sulfur bacteria and some chemolithoautotrophs, (3) 3-hydroxypropionate bi-cycle in photosynthetic green nonsulfur bacteria, two variants of 4-hydroxybutyrate pathways in Crenarchaeota called (4) hydroxypropionate-hydroxybutyrate cycle and (5) dicarboxylate-hydroxybutyrate cycle, and (6) reductive acetyl-CoA pathway in methanogenic bacteria.

Pentose phosphate pathway (Pentose phosphate cycle) (module M00004, complete in this genome):
Step 1: beta-D-Glucose 6-phosphate => D-Glucono-1,5-lactone 6-phosphate. beta-D-Glucose 6-phosphate + NADP+ <=> D-Glucono-1,5-lactone 6-phosphate + NADPH + H+ (R02736, EC 1.1.1.363, 1.1.1.49). Catalysed by glucose-6-phosphate 1-dehydrogenase: SOTOND1_00191. Alternatively: beta-D-Glucose 6-phosphate + NAD+ <=> D-Glucono-1,5-lactone 6-phosphate + NADH + H+ (R10907, EC 1.1.1.363). Catalysed by glucose-6-phosphate 1-dehydrogenase: SOTOND1_00191.
Step 2: D-Glucono-1,5-lactone 6-phosphate => 6-Phospho-D-gluconate. D-Glucono-1,5-lactone 6-phosphate + H2O <=> 6-Phospho-D-gluconate (R02035, EC 3.1.1.31). Catalysed by 6-phosphogluconolactonase: SOTOND1_00192.
Step 3: 6-Phospho-D-gluconate => D-Ribulose 5-phosphate. 6-Phospho-D-gluconate + NADP+ <=> D-Ribulose 5-phosphate + CO2 + NADPH + H+ (R01528, EC 1.1.1.44). Catalysed by 6-phosphogluconate dehydrogenase: SOTOND1_00067. Alternatively: 6-Phospho-D-gluconate + NAD+ <=> D-Ribulose 5-phosphate + CO2 + NADH + H+ (R10221, EC 1.1.1.343). Catalysed by 6-phosphogluconate dehydrogenase: SOTOND1_00067.
Step 4: D-Ribulose 5-phosphate <=> D-Xylulose 5-phosphate (R01529, EC 5.1.3.1). Catalysed by ribulose-phosphate 3-epimerase: SOTOND1_00123.
Step 5: From the product of step 3: D-Ribulose 5-phosphate <=> D-Ribose 5-phosphate. D-Ribose 5-phosphate <=> D-Ribulose 5-phosphate (R01056, EC 5.3.1.6). Catalysed by ribose 5-phosphate isomerase A: SOTOND1_00221.
Step 6: D-Ribose 5-phosphate + D-Xylulose 5-phosphate <=> Sedoheptulose 7-phosphate + D-Glyceraldehyde 3-phosphate. Sedoheptulose 7-phosphate + D-Glyceraldehyde 3-phosphate <=> D-Ribose 5-phosphate + D-Xylulose 5-phosphate (R01641, EC 2.2.1.1). Catalysed by transketolase: SOTOND1_00804.
Step 7: Sedoheptulose 7-phosphate + D-Glyceraldehyde 3-phosphate <=> D-Erythrose 4-phosphate + D-Fructose 6-phosphate (R08575, EC 2.2.1.2). Catalysed by transaldolase: SOTOND1_00324.
Step 8: D-Erythrose 4-phosphate + D-Xylulose 5-phosphate <=> D-Fructose 6-phosphate + D-Glyceraldehyde 3-phosphate. D-Fructose 6-phosphate + D-Glyceraldehyde 3-phosphate <=> D-Erythrose 4-phosphate + D-Xylulose 5-phosphate (R01067, EC 2.2.1.1). Catalysed by transketolase: SOTOND1_00804.
Step 9: D-Fructose 6-phosphate <=> alpha-D-Glucose 6-phosphate. alpha-D-Glucose 6-phosphate <=> D-Fructose 6-phosphate (R13199, EC 5.3.1.9). Catalysed by glucose-6-phosphate isomerase: SOTOND1_00399.
Step 10: alpha-D-Glucose 6-phosphate <=> beta-D-Glucose 6-phosphate (R02739, EC 5.3.1.9). Catalysed by glucose-6-phosphate isomerase: SOTOND1_00399.

Glycolysis, core module involving three-carbon compounds (module M00002, complete in this genome):
Step 1: Glycerone phosphate <=> D-Glyceraldehyde 3-phosphate. D-Glyceraldehyde 3-phosphate <=> Glycerone phosphate (R01015, EC 5.3.1.1). Catalysed by triosephosphate isomerase (TIM): SOTOND1_00345.
Step 2: D-Glyceraldehyde 3-phosphate <=> 3-Phospho-D-glyceroyl phosphate. D-Glyceraldehyde 3-phosphate + Orthophosphate + NAD+ <=> 3-Phospho-D-glyceroyl phosphate + NADH + H+ (R01061, EC 1.2.1.12). Catalysed by glyceraldehyde 3-phosphate dehydrogenase (phosphorylating): SOTOND1_00538.
Step 3: 3-Phospho-D-glyceroyl phosphate <=> 3-Phospho-D-glycerate. ATP + 3-Phospho-D-glycerate <=> ADP + 3-Phospho-D-glyceroyl phosphate (R01512, EC 2.7.2.3). Catalysed by phosphoglycerate kinase: SOTOND1_00739.
Step 4: 3-Phospho-D-glycerate <=> 2-Phospho-D-glycerate. 2-Phospho-D-glycerate <=> 3-Phospho-D-glycerate (R01518, EC 5.4.2.11). Catalysed by 2,3-bisphosphoglycerate-dependent phosphoglycerate mutase: SOTOND1_00769.
Step 5: 2-Phospho-D-glycerate <=> Phosphoenolpyruvate. 2-Phospho-D-glycerate <=> Phosphoenolpyruvate + H2O (R00658, EC 4.2.1.11). Catalysed by enolase 1/2/3: SOTOND1_00622.
Step 6: Phosphoenolpyruvate => Pyruvate. ATP + Pyruvate <=> ADP + Phosphoenolpyruvate (R00200, EC 2.7.1.40). Catalysed by pyruvate kinase: SOTOND1_00350.

Citrate cycle, second carbon oxidation, 2-oxoglutarate => oxaloacetate (module M00011, complete in this genome):
Step 1: 2-Oxoglutarate + Enzyme N6-(lipoyl)lysine => [Dihydrolipoyllysine-residue succinyltransferase] S-succinyldihydrolipoyllysine. 2-Oxoglutarate + Thiamin diphosphate <=> 3-Carboxy-1-hydroxypropyl-ThPP + CO2 (R00621, EC 1.2.4.2). Catalysed by 2-oxoglutarate dehydrogenase E1 component: SOTOND1_00057. Then: 3-Carboxy-1-hydroxypropyl-ThPP + Enzyme N6-(lipoyl)lysine <=> [Dihydrolipoyllysine-residue succinyltransferase] S-succinyldihydrolipoyllysine + Thiamin diphosphate (R03316, EC 1.2.4.2). Catalysed by 2-oxoglutarate dehydrogenase E1 component: SOTOND1_00057. Alternatively: 2-Oxoglutarate + Enzyme N6-(lipoyl)lysine <=> [Dihydrolipoyllysine-residue succinyltransferase] S-succinyldihydrolipoyllysine + CO2 (R01700, EC 1.2.4.2). Catalysed by 2-oxoglutarate dehydrogenase E1 component: SOTOND1_00057.
Step 2: [Dihydrolipoyllysine-residue succinyltransferase] S-succinyldihydrolipoyllysine => Succinyl-CoA + Enzyme N6-(dihydrolipoyl)lysine. Succinyl-CoA + Enzyme N6-(dihydrolipoyl)lysine <=> CoA + [Dihydrolipoyllysine-residue succinyltransferase] S-succinyldihydrolipoyllysine (R02570, EC 2.3.1.61). Catalysed by 2-oxoglutarate dehydrogenase E2 component (dihydrolipoamide succinyltransferase): SOTOND1_00058, SOTOND1_00422.
Step 3: Enzyme N6-(dihydrolipoyl)lysine => Enzyme N6-(lipoyl)lysine. Enzyme N6-(dihydrolipoyl)lysine + NAD+ <=> Enzyme N6-(lipoyl)lysine + NADH + H+ (R07618, EC 1.8.1.4). Catalysed by dihydrolipoyl dehydrogenase: SOTOND1_00592.
Step 4: Succinyl-CoA <=> Succinate. ATP + Succinate + CoA <=> ADP + Orthophosphate + Succinyl-CoA (R00405, EC 6.2.1.5). Catalysed by succinyl-CoA synthetase alpha subunit: SOTOND1_00881; succinyl-CoA synthetase beta subunit: SOTOND1_00880.
Step 5: Succinate <=> Fumarate. Quinone + Succinate <=> Hydroquinone + Fumarate (R02164, EC 1.3.5.1). Catalysed by succinate dehydrogenase flavoprotein subunit: SOTOND1_00627; succinate dehydrogenase iron-sulfur subunit: SOTOND1_00626; succinate dehydrogenase cytochrome b subunit: SOTOND1_00629.
Step 6: Fumarate <=> (S)-Malate. (S)-Malate <=> Fumarate + H2O (R01082, EC 4.2.1.2). Catalysed by fumarate hydratase, class II: SOTOND1_00916.
Step 7: (S)-Malate <=> Oxaloacetate. (S)-Malate + NAD+ <=> Oxaloacetate + NADH + H+ (R00342, EC 1.1.1.37). Catalysed by malate dehydrogenase: SOTOND1_00397.

Reductive pentose phosphate cycle (Calvin cycle) (module M00165, partly present):
Step 1: CO2 + D-Ribulose 1,5-bisphosphate => 3-Phospho-D-glycerate. Reaction R00024.
Step 2: 3-Phospho-D-glycerate <=> 3-Phospho-D-glyceroyl phosphate. Reaction R01512 (SOTOND1_00739), as in step 3 of module M00002.
Step 3: 3-Phospho-D-glyceroyl phosphate <=> D-Glyceraldehyde 3-phosphate. Reaction R01061 (SOTOND1_00538), as in step 2 of module M00002.
Step 4: D-Glyceraldehyde 3-phosphate <=> Glycerone phosphate. Reaction R01015 (SOTOND1_00345), as in step 1 of module M00002.
Step 5: D-Glyceraldehyde 3-phosphate + Glycerone phosphate <=> D-Fructose 1,6-bisphosphate. D-Fructose 1,6-bisphosphate <=> Glycerone phosphate + D-Glyceraldehyde 3-phosphate (R01068, EC 4.1.2.13). Catalysed by fructose-bisphosphate aldolase, class I: SOTOND1_00223.
Step 6: D-Fructose 1,6-bisphosphate => D-Fructose 6-phosphate. Reaction R00762.
Step 7: D-Fructose 6-phosphate + D-Glyceraldehyde 3-phosphate <=> D-Erythrose 4-phosphate + D-Xylulose 5-phosphate. Reaction R01067 (SOTOND1_00804), as in step 8 of module M00004.
Step 8: D-Erythrose 4-phosphate + Glycerone phosphate => Sedoheptulose 1,7-bisphosphate. Sedoheptulose 1,7-bisphosphate <=> Glycerone phosphate + D-Erythrose 4-phosphate (R01829, EC 4.1.2.13). Catalysed by fructose-bisphosphate aldolase, class I: SOTOND1_00223.
Step 9: From the product of step 7: D-Erythrose 4-phosphate + D-Fructose 6-phosphate <=> Sedoheptulose 7-phosphate + D-Glyceraldehyde 3-phosphate. Reaction R08575 (SOTOND1_00324), as in step 7 of module M00004.
Step 10: From the product of step 8: Sedoheptulose 1,7-bisphosphate => Sedoheptulose 7-phosphate. Reaction R01845.
Step 11: Sedoheptulose 7-phosphate + D-Glyceraldehyde 3-phosphate <=> D-Ribose 5-phosphate + D-Xylulose 5-phosphate. Reaction R01641 (SOTOND1_00804), as in step 6 of module M00004.
Step 12: D-Ribose 5-phosphate <=> D-Ribulose 5-phosphate. Reaction R01056 (SOTOND1_00221), as in step 5 of module M00004.
Step 13: From the product of step 11: D-Xylulose 5-phosphate <=> D-Ribulose 5-phosphate. Reaction R01529 (SOTOND1_00123), as in step 4 of module M00004.
Step 14: D-Ribulose 5-phosphate => D-Ribulose 1,5-bisphosphate. Reaction R01523.

Further reactions:
  Acetyl-CoA => Malonyl-CoA. ATP + Acetyl-CoA + HCO3- <=> ADP + Orthophosphate + Malonyl-CoA (R00742, EC 6.4.1.2). Catalysed by acetyl-CoA carboxylase, biotin carboxylase subunit: SOTOND1_00126; acetyl-CoA carboxylase carboxyl transferase subunit alpha: SOTOND1_00275; acetyl-CoA carboxylase carboxyl transferase subunit beta: SOTOND1_00304; acetyl-CoA carboxylase biotin carboxyl carrier protein: SOTOND1_00125.
  D-Fructose 6-phosphate => D-Fructose 1,6-bisphosphate. ATP + D-Fructose 6-phosphate <=> ADP + D-Fructose 1,6-bisphosphate (R00756, EC 2.7.1.11). Catalysed by 6-phosphofructokinase 1: SOTOND1_00211.
  Glycine => L-Serine. 5,10-Methylenetetrahydrofolate + Glycine + H2O <=> Tetrahydrofolate + L-Serine (R00945, EC 2.1.2.1). Catalysed by glycine hydroxymethyltransferase: SOTOND1_00458.
  Glycine => Ammonia. Glycine + Tetrahydrofolate + NAD+ <=> 5,10-Methylenetetrahydrofolate + Ammonia + CO2 + NADH + H+ (R01221, EC 1.4.1.27). Catalysed by dihydrolipoyl dehydrogenase: SOTOND1_00592; glycine cleavage system H protein: SOTOND1_00292.
  10-Formyltetrahydrofolate => 5,10-Methenyltetrahydrofolate. 5,10-Methenyltetrahydrofolate + H2O <=> 10-Formyltetrahydrofolate + H+ (R01655, EC 3.5.4.9). Catalysed by methylenetetrahydrofolate dehydrogenase (NADP+) / methenyltetrahydrofolate cyclohydrolase: SOTOND1_00082.
  5,10-Methenyltetrahydrofolate => 5,10-Methylenetetrahydrofolate. 5,10-Methylenetetrahydrofolate + NADP+ <=> 5,10-Methenyltetrahydrofolate + NADPH (R01220, EC 1.5.1.5). Catalysed by methylenetetrahydrofolate dehydrogenase (NADP+) / methenyltetrahydrofolate cyclohydrolase: SOTOND1_00082.
  Dihydrolipoylprotein => Lipoylprotein. Dihydrolipoylprotein + NAD+ <=> Lipoylprotein + NADH + H+ (R03815, EC 1.8.1.4). Catalysed by dihydrolipoyl dehydrogenase: SOTOND1_00592.
  Pyruvate => Acetyl-CoA. Pyruvate + CoA + NAD+ <=> Acetyl-CoA + CO2 + NADH + H+ (R00209, EC 1.2.1.104). Catalysed by pyruvate dehydrogenase E1 component subunit alpha: SOTOND1_00255; pyruvate dehydrogenase E1 component subunit beta: SOTOND1_00256; dihydrolipoyl dehydrogenase: SOTOND1_00592; pyruvate dehydrogenase E2 component (dihydrolipoyllysine-residue acetyltransferase): SOTOND1_00257.
  2-Oxoglutarate => Succinyl-CoA. 2-Oxoglutarate + CoA + NAD+ <=> Succinyl-CoA + CO2 + NADH + H+ (R08549, EC 1.2.1.105). Catalysed by 2-oxoglutarate dehydrogenase E1 component: SOTOND1_00057; dihydrolipoyl dehydrogenase: SOTOND1_00592; 2-oxoglutarate dehydrogenase E2 component (dihydrolipoamide succinyltransferase): SOTOND1_00058, SOTOND1_00422.
  alpha-D-Glucose 6-phosphate <=> beta-D-Fructose 6-phosphate (R02740, EC 5.3.1.9). Catalysed by glucose-6-phosphate isomerase: SOTOND1_00399.

Modules complete in this genome:
  Citrate cycle, second carbon oxidation, 2-oxoglutarate => oxaloacetate (M00011)
  Glycolysis, core module involving three-carbon compounds (M00002)
  Pentose phosphate pathway (Pentose phosphate cycle) (M00004)
  Pentose phosphate pathway, oxidative phase, glucose-6P => ribulose-5P (M00006)
  Pentose phosphate pathway, non-oxidative phase, fructose-6P => ribose-5P (M00007)
  Pyruvate oxidation, pyruvate => acetyl-CoA (M00307)
